AGORA2 Bacteroides ovatus ATCC 8483: genome-scale metabolic model of Bacteroides ovatus ATCC 8483 (version 2.01)
AGORA2 reconstructs the metabolism of human-associated microbes: drafts from KBase/ModelSEED refined with the DEMETER pipeline (Heinken et al. 2023, PMID 36658342).

The model has 2896 reactions, 2348 metabolites and 842 genes. Metabolites by compartment: cytosol 1284, extracellular space 532, periplasm 532.

Subsystems (reactions, genes):
- Transport, periplasmatic: 996, 0
- Exchange/demand reaction: 548, 103
- Drug metabolism: 369, 7
- Fatty acid synthesis: 115, 20
- Glycerophospholipid metabolism: 96, 22
- Nucleotide interconversion: 64, 36
- Folate metabolism: 31, 27
- Cell wall biosynthesis: 30, 19
- Lipopolysaccharide biosynthesis: 30, 13
- Valine, leucine, and isoleucine metabolism: 27, 17
- Glycolysis/gluconeogenesis: 25, 33
- Plant polysaccharide degradation: 22, 5
- Starch and sucrose metabolism: 22, 32
- Pentose phosphate pathway: 20, 20
- Glycine, serine, alanine, and threonine metabolism: 20, 23
- Fructose and mannose metabolism: 19, 18
- Ubiquinone and other terpenoid-quinone biosynthesis: 18, 12
- Aminosugar metabolism: 18, 38
- Arginine and proline metabolism: 18, 20
- Peptide metabolism: 18, 4
- Biotin metabolism: 17, 11
- Citric acid cycle: 17, 21
- Methionine and cysteine metabolism: 17, 22
- Heparan sulfate degradation: 17, 3
- NAD metabolism: 16, 15
- Pentose and glucuronate interconversions: 14, 16
- Pyruvate metabolism: 14, 16
- Vitamin B2 metabolism: 14, 14
- Histidine metabolism: 14, 15
- Phenylalanine metabolism: 14, 16
- Vitamin B6 metabolism: 13, 14
- Reactions with no subsystem: 13, 3
- Purine synthesis: 12, 13
- Terpenoid backbone biosynthesis: 12, 8
- CoA synthesis: 11, 8
- Thiamine metabolism: 11, 14
- Alanine and aspartate metabolism: 11, 21
- Pyrimidine synthesis: 11, 17
- Glutamate metabolism: 10, 13
- Tryptophan metabolism: 10, 11
- Pyrimidine catabolism: 10, 9
- Lysine metabolism: 9, 10
- Tyrosine metabolism: 8, 11
- Purine catabolism: 8, 7
- Vitamin B12 metabolism: 8, 8
- Chondroitin sulfate degradation: 7, 0
- Urea cycle: 6, 5
- Galactose metabolism: 6, 45
- Glyoxylate and dicarboxylate metabolism: 5, 4
- Inositol phosphate metabolism: 5, 5
- Propanoate metabolism: 5, 6
- Nucleotide salvage pathway: 4, 3
- Sulfur metabolism: 4, 3
- Unassigned: 4, 7
- Fatty acid oxidation: 3, 9
- Butanoate metabolism: 3, 5
- Bile acid metabolism: 3, 0
- Hyaluronan metabolism: 3, 0
- ROS detoxification: 3, 8
- Cholesterol metabolism: 2, 2
- Nucleotide sugar metabolism: 2, 6
- Others: 2, 3
- Aminobenzoate degradation: 1, 3
- Phosphonate and phosphinate metabolism: 1, 1
- Glutathione metabolism: 1, 4
- Beta-alanine metabolism: 1, 1
- Methane metabolism: 1, 3
- tRNA Charging: 1, 1
- Tetrahydrobiopterin metabolism: 1, 1
- Miscellaneous: 1, 1
- Squalene and cholesterol synthesis: 1, 1
- Aminophosphonate metabolism: 1, 1
- Lipoate metabolism: 1, 1
- Zeatin biosynthesis: 1, 1

Biomass reaction biomass536: 0.0078094 acyl carrier protein + 0.029088 Peptidoglycan polymer (n subunits) + 0.50006 L-alanine + 0.0078094 S-Adenosyl-L-methionine + 0.28827 L-arginine + 0.23468 L-asparagine + 0.23468 L-aspartate + 40.1701 ATP + 0.0078094 calcium(2+) + 0.0078094 Chloride + 0.0078094 Coenzyme A + 0.0078094 Co2+ + 0.029088 core oligosaccharide lipid A + 0.12988 CTP + 0.0078094 Cu2+ + 0.08898 L-cysteine + 0.011747 dATP + 0.011747 dCTP + 0.011747 dGTP + DNA replication + 0.02504 dTDP-L-rhamnose + 0.011747 dTTP + 0.0078094 Flavin adenine dinucleotide oxidized + 0.0078094 Fe2+ + 0.0078094 Fe3+ + 0.25601 L-glutamine + 0.25601 L-glutamate + 0.5958 Glycine + 0.2091 GTP + 34.7965 Water + 0.092623 L-histidine + 0.28255 L-isoleucine + 0.0078094 potassium + 0.02504 KDO(2)-lipid IV(A) with laurate + 0.43866 L-leucine + 0.33355 L-lysine + 0.14934 L-methionine + 0.0078094 magnesium + 0.0078094 Mn2+ + 0.0078094 Nicotinamide adenine dinucleotide + 0.0078094 Nicotinamide adenine dinucleotide phosphate + 0.18056 L-phenylalanine + 0.21543 L-proline + Protein biosynthesis + 0.0078094 Pyridoxal 5-phosphate + 0.0078094 Riboflavin + RNA transcription + 0.2097 L-serine + 0.0078094 sulfate + 0.24665 L-threonine + 0.055157 L-tryptophan + 0.13425 L-tyrosine + 0.029088 Undecaprenyl diphosphate + 0.14027 UTP + 0.4116 L-valine + 0.0078094 Zinc => 0.029088 Peptidoglycan polymer (n-1 subunits) + 40 ADP + 0.0078094 apoprotein + Produced biomass + 40 proton + 39.9922 hydrogenphosphate + 0.6024 Diphosphate